Pathway: Folate biosynthesis - Pseudomonas aeruginosa YL84
KEGG pathway paeg00790
Organism: Pseudomonas aeruginosa YL84 (Prokaryotes > Bacteria > other Gammaproteobacteria > Pseudomonas)
Derived from the reference map by orthology, which does not show that the pathway is active here.
Class: Metabolism > Metabolism of cofactors and vitamins

Tetrahydrofolate biosynthesis, GTP => THF (module M00126, complete in this genome)
Step 1: GTP => Formamidopyrimidine nucleoside triphosphate. GTP + H2O <=> Formamidopyrimidine nucleoside triphosphate (R00428, EC 3.5.4.16). Catalysed by GTP cyclohydrolase IA: AI22_16345, AI22_25765; GTP cyclohydrolase IB: AI22_04095.
Step 2: Formamidopyrimidine nucleoside triphosphate => 2,5-Diaminopyrimidine nucleoside triphosphate. Formamidopyrimidine nucleoside triphosphate + H2O <=> 2,5-Diaminopyrimidine nucleoside triphosphate + Formate (R05046, EC 3.5.4.16). Catalysed by GTP cyclohydrolase IA: AI22_16345, AI22_25765; GTP cyclohydrolase IB: AI22_04095.
Step 3: 2,5-Diaminopyrimidine nucleoside triphosphate <=> 2,5-Diamino-6-(5'-triphosphoryl-3',4'-trihydroxy-2'-oxopentyl)-amino-4-oxopyrimidine (R05048, EC 3.5.4.16). Catalysed by GTP cyclohydrolase IA: AI22_16345, AI22_25765; GTP cyclohydrolase IB: AI22_04095.
Step 4: 2,5-Diamino-6-(5'-triphosphoryl-3',4'-trihydroxy-2'-oxopentyl)-amino-4-oxopyrimidine => 7,8-Dihydroneopterin 3'-triphosphate. 7,8-Dihydroneopterin 3'-triphosphate + H2O <=> 2,5-Diamino-6-(5'-triphosphoryl-3',4'-trihydroxy-2'-oxopentyl)-amino-4-oxopyrimidine (R04639, EC 3.5.4.16). Catalysed by GTP cyclohydrolase IA: AI22_16345, AI22_25765; GTP cyclohydrolase IB: AI22_04095.
Step 5: 7,8-Dihydroneopterin 3'-triphosphate => Dihydroneopterin phosphate. Reaction R04638. No gene is listed for this step.
Step 6: Dihydroneopterin phosphate => 7,8-Dihydroneopterin. Reaction R04621. No gene is listed for this step.
* Alternative to steps 5-6: 7,8-Dihydroneopterin 3'-triphosphate => 7,8-Dihydroneopterin. 7,8-Dihydroneopterin 3'-triphosphate + 3 H2O <=> 7,8-Dihydroneopterin + 3 Orthophosphate (R04620, EC 3.1.3.1). Catalysed by alkaline phosphatase: AI22_25005; alkaline phosphatase D: AI22_28335.
Step 7: 7,8-Dihydroneopterin => 6-(Hydroxymethyl)-7,8-dihydropterin. 7,8-Dihydroneopterin <=> Glycolaldehyde + 6-(Hydroxymethyl)-7,8-dihydropterin (R03504, EC 4.1.2.25). Catalysed by 7,8-dihydroneopterin aldolase/epimerase/oxygenase: folB (AI22_00955).
Step 8: 6-(Hydroxymethyl)-7,8-dihydropterin => 6-Hydroxymethyl-7,8-dihydropterin diphosphate. ATP + 6-(Hydroxymethyl)-7,8-dihydropterin <=> AMP + 6-Hydroxymethyl-7,8-dihydropterin diphosphate (R03503, EC 2.7.6.3). Catalysed by 2-amino-4-hydroxy-6-hydroxymethyldihydropteridine diphosphokinase: AI22_00950, AI22_08290.
Step 9: From the product of step 7: 6-(Hydroxymethyl)-7,8-dihydropterin => Dihydropteroate. 6-(Hydroxymethyl)-7,8-dihydropterin + 4-Aminobenzoate <=> Dihydropteroate + H2O (R03066, EC 2.5.1.15). Catalysed by dihydropteroate synthase: folP (AI22_08170).
Step 10: From the product of step 8: 6-Hydroxymethyl-7,8-dihydropterin diphosphate => Dihydropteroate. 6-Hydroxymethyl-7,8-dihydropterin diphosphate + 4-Aminobenzoate <=> Diphosphate + Dihydropteroate (R03067, EC 2.5.1.15). Catalysed by dihydropteroate synthase: folP.
Step 11: Dihydropteroate => Dihydrofolate. ATP + Dihydropteroate + L-Glutamate <=> ADP + Orthophosphate + Dihydrofolate (R02237, EC 6.3.2.12, 6.3.2.17). Catalysed by dihydrofolate synthase / folylpolyglutamate synthase: AI22_24055.
Step 12: Dihydrofolate <=> Tetrahydrofolate. Tetrahydrofolate + NAD+ <=> Dihydrofolate + NADH + H+ (R00936, EC 1.5.1.3). Catalysed by dihydrofolate reductase: AI22_02130; dihydromonapterin reductase / dihydrofolate reductase: AI22_25760. Alternatively: Tetrahydrofolate + NADP+ <=> Dihydrofolate + NADPH + H+ (R00939, EC 1.5.1.3). Catalysed by dihydrofolate reductase: AI22_02130; dihydromonapterin reductase / dihydrofolate reductase: AI22_25760.

PreQ1 biosynthesis, GTP => 7-Aminomethyl-7-deazaguanine (module M00988, complete in this genome)
Step 1: GTP => Formamidopyrimidine nucleoside triphosphate. Reaction R00428 (AI22_16345, AI22_25765, AI22_04095), as in step 1 of module M00126.
Step 2: Formamidopyrimidine nucleoside triphosphate => 2,5-Diaminopyrimidine nucleoside triphosphate. Reaction R05046 (AI22_16345, AI22_25765, AI22_04095), as in step 2 of module M00126.
Step 3: 2,5-Diaminopyrimidine nucleoside triphosphate => 2,5-Diamino-6-(5'-triphosphoryl-3',4'-trihydroxy-2'-oxopentyl)-amino-4-oxopyrimidine. Reaction R05048 (AI22_16345, AI22_25765, AI22_04095), as in step 3 of module M00126.
Step 4: 2,5-Diamino-6-(5'-triphosphoryl-3',4'-trihydroxy-2'-oxopentyl)-amino-4-oxopyrimidine => 7,8-Dihydroneopterin 3'-triphosphate. Reaction R04639 (AI22_16345, AI22_25765, AI22_04095), as in step 4 of module M00126.
Step 5: 7,8-Dihydroneopterin 3'-triphosphate => 6-Carboxy-5,6,7,8-tetrahydropterin. 7,8-Dihydroneopterin 3'-triphosphate + H2O <=> 6-Carboxy-5,6,7,8-tetrahydropterin + Acetaldehyde + Triphosphate (R09959, EC 4.1.2.50). Catalysed by 6-pyruvoyltetrahydropterin/6-carboxytetrahydropterin synthase: AI22_21640.
Step 6: 6-Carboxy-5,6,7,8-tetrahydropterin => 7-Carboxy-7-carbaguanine. 6-Carboxy-5,6,7,8-tetrahydropterin <=> 7-Carboxy-7-carbaguanine + Ammonia (R10002, EC 4.3.99.3). Catalysed by 7-carboxy-7-deazaguanine synthase: AI22_12405.
Step 7: 7-Carboxy-7-carbaguanine => 7-Cyano-7-carbaguanine. 2 ATP + Ammonia + 7-Carboxy-7-carbaguanine <=> 2 AMP + 2 Diphosphate + 7-Cyano-7-carbaguanine (R09978, EC 6.3.4.20). Catalysed by 7-cyano-7-deazaguanine synthase: AI22_12410.
Step 8: 7-Cyano-7-carbaguanine => 7-Aminomethyl-7-carbaguanine. 7-Aminomethyl-7-carbaguanine + 2 NADP+ <=> 7-Cyano-7-carbaguanine + 2 NADPH + 2 H+ (R07605, EC 1.7.1.13). Catalysed by 7-cyano-7-deazaguanine reductase: queF (AI22_22430).

Molybdenum cofactor biosynthesis, GTP => molybdenum cofactor (module M00880, complete in this genome)
Step 1: GTP => (8S)-3',8-Cyclo-7,8-dihydroguanosine 5'-triphosphate. GTP + S-Adenosyl-L-methionine + Reduced acceptor <=> (8S)-3',8-Cyclo-7,8-dihydroguanosine 5'-triphosphate + 5'-Deoxyadenosine + L-Methionine + Acceptor (R09394, EC 4.1.99.22). Catalysed by GTP 3',8-cyclase: AI22_15085, AI22_28125.
Step 2: (8S)-3',8-Cyclo-7,8-dihydroguanosine 5'-triphosphate => Precursor Z. (8S)-3',8-Cyclo-7,8-dihydroguanosine 5'-triphosphate + H2O <=> Precursor Z + Diphosphate (R11372, EC 4.6.1.17). Catalysed by cyclic pyranopterin monophosphate synthase: moaC (AI22_28375).
Step 3: Precursor Z => Molybdopterin. Precursor Z + 2 Thiocarboxy-[sulfur-carrier protein] <=> Molybdopterin + 2 Sulfur-carrier protein (R09395, EC 2.8.1.12). Catalysed by molybdopterin synthase catalytic subunit: AI22_28365.
Step 4: Molybdopterin => Adenylated molybdopterin. ATP + Molybdopterin <=> Diphosphate + Adenylated molybdopterin (R09726, EC 2.7.7.75). Catalysed by molybdopterin adenylyltransferase: AI22_23625, AI22_28360.
Step 5: Adenylated molybdopterin => Molybdoenzyme molybdenum cofactor. Adenylated molybdopterin + Molybdate <=> Molybdoenzyme molybdenum cofactor + AMP + H2O (R09735, EC 2.10.1.1). Catalysed by molybdopterin molybdotransferase: AI22_23620, AI22_28355.

Further reactions
* GTP => 2,5-Diamino-6-(5-phospho-D-ribosylamino)pyrimidin-4(3H)-one. GTP + 4 H2O <=> Formate + 2,5-Diamino-6-(5-phospho-D-ribosylamino)pyrimidin-4(3H)-one + 2 Orthophosphate (R00425, EC 3.5.4.25). Catalysed by GTP cyclohydrolase II: AI22_29020; 3,4-dihydroxy 2-butanone 4-phosphate synthase / GTP cyclohydrolase II: AI22_29055.
* 7,8-Dihydroneopterin 3'-triphosphate => 6-Pyruvoyltetrahydropterin. 7,8-Dihydroneopterin 3'-triphosphate <=> 6-Pyruvoyltetrahydropterin + Triphosphate (R04286, EC 4.2.3.12). Catalysed by 6-pyruvoyltetrahydropterin/6-carboxytetrahydropterin synthase: AI22_21640.
* 7,8-Dihydroneopterin 3'-triphosphate <=> 7,8-Dihydromonapterin 3'-triphosphate (R11082, EC 5.1.99.7). Catalysed by D-erythro-7,8-dihydroneopterin triphosphate epimerase: folX (AI22_25770).
* 7,8-Dihydroneopterin => 7,8-Dihydroxanthopterin. 7,8-Dihydroneopterin + Oxygen <=> 7,8-Dihydroxanthopterin + Formate + Glycolaldehyde (R11037, EC 1.13.11.81). Catalysed by 7,8-dihydroneopterin aldolase/epimerase/oxygenase: folB.
* 7,8-Dihydroneopterin <=> 7,8-Dihydromonapterin (R11073, EC 5.1.99.8). Catalysed by 7,8-dihydroneopterin aldolase/epimerase/oxygenase: folB.
* 7,8-Dihydromonapterin => 5,6,7,8-Tetrahydromonapterin. 5,6,7,8-Tetrahydromonapterin + NADP+ <=> 7,8-Dihydromonapterin + NADPH + H+ (R11019, EC 1.5.1.50). Catalysed by dihydromonapterin reductase / dihydrofolate reductase: AI22_25760.
* Dihydrofolate <=> Folate. Dihydrofolate + NAD+ <=> Folate + NADH + H+ (R02235, EC 1.5.1.3). Catalysed by dihydrofolate reductase: AI22_02130.
* Folate => Tetrahydrofolate. Tetrahydrofolate + 2 NAD+ <=> Folate + 2 NADH + 2 H+ (R00937, EC 1.5.1.3). Catalysed by dihydrofolate reductase: AI22_02130.
* Tetrahydrofolate <=> THF-L-glutamate. ATP + Tetrahydrofolate + L-Glutamate <=> ADP + Orthophosphate + THF-L-glutamate (R00942, EC 6.3.2.17). Catalysed by dihydrofolate synthase / folylpolyglutamate synthase: AI22_24055.
* Folate => Tetrahydrofolate. Tetrahydrofolate + 2 NADP+ <=> Folate + 2 NADPH + 2 H+ (R00940, EC 1.5.1.3). Catalysed by dihydrofolate reductase: AI22_02130.
* Dihydrofolate <=> Folate. Dihydrofolate + NADP+ <=> Folate + NADPH + H+ (R02236, EC 1.5.1.3). Catalysed by dihydrofolate reductase: AI22_02130.
* Tetrahydrobiopterin => 4a-Hydroxytetrahydrobiopterin. L-Phenylalanine + Tetrahydrobiopterin + Oxygen <=> L-Tyrosine + 4a-Hydroxytetrahydrobiopterin (R07211, EC 1.14.16.1). Catalysed by phenylalanine-4-hydroxylase: phhA (AI22_11860).
* 4a-Hydroxytetrahydrobiopterin => Dihydrobiopterin. 4a-Hydroxytetrahydrobiopterin <=> Dihydrobiopterin + H2O (R04734, EC 4.2.1.96). Catalysed by 4a-hydroxytetrahydrobiopterin dehydratase: phhB (AI22_11855).
* 7,8-Dihydrobiopterin => Tetrahydrobiopterin. Tetrahydrobiopterin + NADP+ <=> 7,8-Dihydrobiopterin + NADPH + H+ (R11765, EC 1.5.1.3). Catalysed by dihydrofolate reductase: AI22_02130.
* Molybdoenzyme molybdenum cofactor => Guanylyl molybdenum cofactor. Molybdoenzyme molybdenum cofactor + GTP <=> Guanylyl molybdenum cofactor + Diphosphate (R11581, EC 2.7.7.77). Catalysed by molybdenum cofactor guanylyltransferase: AI22_23630.
* Molybdoenzyme molybdenum cofactor => Cytidylyl molybdenum cofactor. Molybdoenzyme molybdenum cofactor + CTP <=> Cytidylyl molybdenum cofactor + Diphosphate (R11582, EC 2.7.7.76). Catalysed by molybdenum cofactor cytidylyltransferase: AI22_09015.
* Chorismate => 4-Amino-4-deoxychorismate. Chorismate + L-Glutamine <=> 4-Amino-4-deoxychorismate + L-Glutamate (R01716, EC 2.6.1.85). Catalysed by para-aminobenzoate synthetase component I: AI22_16780.
* 4-Amino-4-deoxychorismate => 4-Aminobenzoate. 4-Amino-4-deoxychorismate <=> 4-Aminobenzoate + Pyruvate (R05553, EC 4.1.3.38). Catalysed by 4-amino-4-deoxychorismate lyase: AI22_23295.
* THF-polyglutamate <=> THF-polyglutamate. ATP + THF-polyglutamate(n) + L-Glutamate <=> ADP + Orthophosphate + THF-polyglutamate(n+1) (R04241, EC 6.3.2.17). Catalysed by dihydrofolate synthase / folylpolyglutamate synthase: AI22_24055.

Compounds on the reference map, across all species
GTP; Tetrahydrofolate; 5-Phospho-alpha-D-ribose 1-diphosphate; 4-Hydroxybenzoate; Chorismate; Glycolaldehyde; Dihydrobiopterin; Tetrahydrobiopterin; Dihydrofolate; Folate; 4-Aminobenzoate; Sepiapterin; Dihydropteroate; 5,6,7,8-Tetrahydromethanopterin; 6-(Hydroxymethyl)-7,8-dihydropterin; 2,5-Diamino-6-(5-phospho-D-ribosylamino)pyrimidin-4(3H)-one; Pyrimidodiazepine; 7,8-Dihydrobiopterin; THF-polyglutamate; 6-Pyruvoyltetrahydropterin; 6-Lactoyl-5,6,7,8-tetrahydropterin; 6-Hydroxymethyl-7,8-dihydropterin diphosphate; 7,8-Dihydroneopterin; 7,8-Dihydroneopterin 3'-triphosphate; Formamidopyrimidine nucleoside triphosphate; 2,5-Diaminopyrimidine nucleoside triphosphate; Molybdopterin; Dihydroneopterin phosphate; Neopterin; 7,8-Dihydromethanopterin; 2,5-Diamino-6-(5'-triphosphoryl-3',4'-trihydroxy-2'-oxopentyl)-amino-4-oxopyrimidine; Biopterin; THF-L-glutamate; 4-Amino-4-deoxychorismate; 4a-Hydroxytetrahydrobiopterin; 7-Cyano-7-carbaguanine; 7-Aminomethyl-7-carbaguanine; Molybdoenzyme molybdenum cofactor; Precursor Z; Tetrahydrosarcinapterin; Adenylated molybdopterin; Guanylyl molybdenum cofactor; 6-Carboxy-5,6,7,8-tetrahydropterin; 7-Carboxy-7-carbaguanine; L-threo-Tetrahydrobiopterin; 4-(beta-D-Ribofuranosyl)aniline 5'-phosphate; N-[(7,8-Dihydropterin-6-yl)methyl]-4-(beta-D-ribofuranosyl)aniline 5'-phosphate; 7,8-Dihydroneopterin 2'-phosphate; 7,8-Dihydroneopterin 2',3'-cyclic phosphate; 5,6,7,8-Tetrahydromonapterin; 7,8-Dihydromonapterin; 7,8-Dihydroxanthopterin; 7,8-Dihydromonapterin 3'-triphosphate; 4-(beta-D-Ribofuranosyl)phenol 5'-phosphate; (8S)-3',8-Cyclo-7,8-dihydroguanosine 5'-triphosphate; Cytidylyl molybdenum cofactor; Thio-molybdenum cofactor; 6-(1'-Hydroxy-2'-oxopropyl)-tetrahydropterin

Modules complete in this genome
* Tetrahydrofolate biosynthesis, GTP => THF (M00126)
* Molybdenum cofactor biosynthesis, GTP => molybdenum cofactor (M00880)
* PreQ1 biosynthesis, GTP => 7-Aminomethyl-7-deazaguanine (M00988)

Related pathways
* Purine metabolism; Benzoate degradation; Phenylalanine, tyrosine and tryptophan biosynthesis; One carbon pool by folate; Methane metabolism
